One subsystem of C_acetobutylicum (DriesClose/Validation-PaRMMoSaHN), a genome-scale metabolic model of an organism or community that the file does not name: 10 reactions and 4 genes.

- H2O + S-Adenosyl-homocysteine <-> Adenine + S-Ribosylhomocysteine in the cytosol. S-Adenosyl-L-homocysteine homocysteinylribohydrolase (EC 3.2.2.9), encoded by BCPNCO_10870. KEGG R00194; MetaNetX MNXR95625.
- H2O + 5-Methylthioadenosine <-> Adenine + 5-Methylthio-D-ribose in the cytosol. Methylthioadenosine methylthioribohydrolase (EC 3.2.2.9, 3.2.2.16), encoded by BCPNCO_10870. KEGG R01401; MetaNetX MNXR101744.
- H2O + 5'-Deoxyadenosine <-> Adenine + 5'-deoxyribose in the cytosol. 5'-deoxyadenosine nuclosidase (EC 3.2.2.9), encoded by BCPNCO_10870. MetaNetX MNXR95069.
- H2O + 5'-Deoxyadenosine <-> Adenine + 5-Deoxy-D-ribose in the cytosol. 5'-deoxyadenosine nuclosidase (EC 3.2.2.9), encoded by BCPNCO_10870. MetaNetX MNXR95069.
- H2O + S-Ribosylhomocysteine <-> Homocysteine + D-Ribose in the cytosol. S-(5-deoxy-D-ribos-5-yl)-L-homocysteine homocysteine-lyase (EC 4.4.1.21, 3.13.1.2), encoded by BCPNCO_15040.
- Homocysteine + 5-Methyltetrahydropteroyltri-L-glutamate -> L-Methionine + Tetrahydropteroyltri-L-glutamate in the cytosol. 5-Methyltetrahydropteroyltri-L-glutamate:L-homocysteine S-methyltransferase (EC 2.1.1.14), no gene assigned. KEGG R04405; MetaNetX MNXR101555.
- H2O + ATP + L-Methionine -> PPi + Phosphate + H+ + S-Adenosyl-L-methionine in the cytosol. ATP:L-methionine S-adenosyltransferase (EC 2.5.1.6, 2.4.2.13), encoded by BCPNCO_14600. KEGG R00177; MetaNetX MNXR101407.
- 5-Methyltetrahydropteroyltri-L-glutamate + Selenohomocysteine <-> Tetrahydropteroyltri-L-glutamate + Selenomethionine in the cytosol. 5-methyltetrahydropteroyltri-L-glutamate:L-selenohomocysteine Se-methyltransferase (EC 2.1.1.13), encoded by BCPNCO_03130.
- H2O + ATP + Selenomethionine -> PPi + Phosphate + H+ + Se-Adenosylselenomethionine in the cytosol. ATP:L-selenomethione S-adenosyltransferase (EC 2.5.1.6, 2.4.2.13), encoded by BCPNCO_14600. KEGG R04771; MetaNetX MNXR104321.
- S-Ribosylhomocysteine <-> Homocysteine + 4-5-dihydroxy-2-3-pentanedione in the cytosol. S-ribosylhomocysteine lyase (EC 4.4.1.21, 3.13.1.2), encoded by BCPNCO_15040. KEGG R01291; MetaNetX MNXR104026.

Subsystem: PWY-6151-GS